One subsystem of SRR9219953.asm1 (Gibbons-Lab/2021_microbiome_course_data), a genome-scale metabolic model of an organism or community that the file does not name: 9 reactions and 11 genes.
The model file names no subsystems; reactions are grouped by the subsystem or pathway that their identifiers have in BiGG, VMH, KEGG or MetaCyc, so a group may be only a fragment of its pathway.

1. Acetyl CoA C acyltransferase  decanoyl CoA, EC 2.3.1.16
   Acetyl-CoA + Decanoyl CoA <=> 3-Oxododecanoyl-CoA + CoA  (cytosol)
   Genes: k141_19_6

2. Acetyl CoA C acyltransferase  dodecanoyl CoA
   Acetyl-CoA + Dodecanoyl CoA n C120CoA <=> 3-Oxotetradecanoyl-CoA + CoA  (cytosol)
   Genes: k141_19_6

3. Acyl CoA dehydrogenase  decanoyl CoA, EC 1.3.99.3
   Decanoyl CoA + NAD+ <=> Trans-Dec-2-enoyl-CoA + H+ + NADH  (cytosol)
   Genes: k141_18_120

4. Acyl CoA dehydrogenase  dodecanoyl CoA
   Dodecanoyl CoA n C120CoA + NAD+ <=> H+ + NADH + Trans Dodec 2 enoyl CoA  (cytosol)
   Genes: k141_18_120

5. 3 hydroxyacyl CoA dehydratase  3 hydroxydodecanoyl CoA, EC 4.2.1.17, 4.2.1.74
   (S)-3-Hydroxydodecanoyl-CoA <=> H2O + Trans Dodec 2 enoyl CoA  (cytosol)
   Genes: k141_104_45

6. Acyl-CoA dehydrogenase (hexadecanoyl-CoA)
   NAD+ + Palmitoyl-CoA (n-C16:0CoA) <=> H+ + Trans-Hexadec-2-enoyl-CoA + NADH  (cytosol)
   Genes: k141_18_120 or k141_48_284

7. 3 hydroxyacyl CoA dehydratase  3 hydroxybutanoyl CoA, EC 4.2.1.150, 4.2.1.17, 4.2.1.55
   S 3 Hydroxybutyryl CoA <=> Crotonoyl-CoA + H2O  (cytosol)
   Genes: k141_104_45

8. 3 hydroxyacyl CoA dehydrogenase
   3-Hydroxy-2-methylpropanoate + NAD+ => H+ + S Methylmalonate semialdehyde + NADH  (cytosol)

9. B-ketoacyl synthetase (n-C14:0), EC 2.3.1.41
   Acetyl-CoA + 17 H+ + 6 Malonyl CoA + 12 NADPH => 6 CO2 + 7 CoA + 5 H2O + 12 NADP+ + Tetradecanoate (n-C14:0)  (cytosol)
   Genes: (k141_95_129 and k141_95_475 and k141_95_477 and k141_95_478 and k141_95_479) or (k141_112_81 and k141_18_270 and k141_95_475 and k141_95_477 and k141_95_478 and k141_95_479)

Subsystem: Lipids